One subsystem of SRR9274778.asm1 (Gibbons-Lab/2021_microbiome_course_data), a genome-scale metabolic model of an organism or community that the file does not name: 3 reactions and 2 genes.
The model file names no subsystems; reactions are grouped by the subsystem or pathway that their identifiers have in BiGG, VMH, KEGG or MetaCyc, so a group may be only a fragment of its pathway.

- 4-Aminobutanoate [periplasm] + ATP [cytosol] + H2O [cytosol] → 4-Aminobutanoate [cytosol] + ADP [cytosol] + H+ [cytosol] + Phosphate [cytosol]. GABA transport via ABC system  periplasm, encoded by k141_146_13.
- ATP [cytosol] + L-Carnosine [periplasm] + H2O [cytosol] → ADP [cytosol] + L-Carnosine [cytosol] + H+ [cytosol] + Phosphate [cytosol]. Carnosine transport via ABC system  periplasm, no gene assigned.
- ATP [cytosol] + H2O [cytosol] + Phenylacetaldehyde [periplasm] → ADP [cytosol] + H+ [cytosol] + Phenylacetaldehyde [cytosol] + Phosphate [cytosol]. Phenylacetaldehyde transport via ABC system  periplasm, encoded by k141_221_183.

Genes: k141_146_13, k141_221_183

Subsystem: Transport, ABC system